Path2Models BMID000000141138: Carbon fixation pathways in prokaryotes
Organism: Haloquadratum walsbyi (strain DSM 16790 / HBSQ001)
26 reactions and 51 genes.
The model assigns no subsystems; reactions are grouped by the KEGG pathway of their KEGG reaction, so a group may be only a fragment of its pathway. Arrows are two-way because the pipeline did not curate directions.

1. Succinate:CoA ligase (ADP-forming), EC 6.2.1.4, 6.2.1.5
   ADP + phosphate + succinyl-CoA(5-) <=> CoA + succinate(2-) + ATP  (intracellular)
   Genes: sucD [HQ2857A] or sucC [HQ2858A]

2. Succinate:(acceptor) oxidoreductase, EC 1.3.5.1, 1.3.99.1
   H(+) + succinate(2-) + FAD <=> H(+) + FADH2 + fumarate(2-)  (intracellular)
   Genes: HQ_RS07360 [HQ2441A] or HQ_RS10175 [HQ2994A] or HQ_RS10180 [HQ2995A] or HQ_RS10185 [HQ2996A] or sdhC [HQ2997A]

3. (S)-malate hydro-lyase (fumarate-forming), EC 4.2.1.2
   H2O + fumarate(2-) <=> (S)-malate  (intracellular)
   Genes: HQ_RS07505 [HQ2471A] or MetaCyc_GJSR_1562_MONOMER

4. (S)-malate:NAD+ oxidoreductase, EC 1.1.1.299, 1.1.1.37, 1.1.1.38
   H(+) + NADH(2-) + oxaloacetate <=> NAD(+) + (S)-malate  (intracellular)
   Genes: mdh [HQ3459A] or MetaCyc_GJSR_2595_MONOMER

5. succinyl-CoA:malate CoA-transferase, EC 2.8.3.-
   succinyl-CoA(5-) + (S)-malate <=> (S)-malyl-CoA + succinate(2-)  (intracellular)
   Genes: sucD [HQ2857A] or sucC [HQ2858A]

6. 5-methyltetrahydrofolate:NAD+ oxidoreductase, EC 1.5.1.20
   H(+) + NADH(2-) + (6R)-5,10-methylenetetrahydrofolate <=> 5-methyltetrahydrofolate(2-) + NAD(+)  (intracellular)
   Genes: HQ_RS03880 [HQ1756A] or MetaCyc_GJSR_809_MONOMER

7. (S)-3-Hydroxybutanoyl-CoA:NAD+ oxidoreductase, EC 1.1.1.157, 1.1.1.211, 1.1.1.35
   H(+) + NADH(2-) + acetoacetyl-CoA(4-) <=> (S)-3-hydroxybutanoyl-CoA(4-) + NAD(+)  (intracellular)
   Genes: HQ_RS06695 [HQ2302A]

8. (S)-3-Hydroxybutanoyl-CoA hydro-lyase, EC 4.2.1.-, 4.2.1.116, 4.2.1.17, 4.2.1.55
   H2O + crotonoyl-CoA(4-) <=> (S)-3-hydroxybutanoyl-CoA(4-)  (intracellular)
   Genes: MetaCyc_GJSR_1402_MONOMER

9. isocitrate hydro-lyase (cis-aconitate-forming), EC 4.2.1.3
   H2O + cis-aconitate(3-) <=> isocitrate(3-)  (intracellular)
   Genes: HQ_RS10820 [HQ3117A]

10. Isocitrate:NADP+ oxidoreductase (decarboxylating), EC 1.1.1.42
   CO(2) + 2-oxoglutarate + NADPH <=> NADP(+) + isocitrate(3-)  (intracellular)
   Genes: icd [HQ3212A]

11. 5,10-methylenetetrahydrofolate:NADP+ oxidoreductase, EC 1.5.1.5
   (6R)-5,10-methylenetetrahydrofolate + NADP(+) <=> (6R)-5,10-methenyltetrahydrofolate + NADPH  (intracellular)
   Genes: HQ_RS09145 [HQ2790A] or MetaCyc_GJSR_1893_MONOMER

12. 5,10-Methenyltetrahydrofolate 5-hydrolase (decyclizing), EC 3.5.4.9, 6.3.4.3
   H2O + (6R)-5,10-methenyltetrahydrofolate <=> H(+) + 10-formyltetrahydrofolate(2-)  (intracellular)
   Genes: HQ_RS09145 [HQ2790A] or MetaCyc_GJSR_1893_MONOMER

13. Formate:tetrahydrofolate ligase (ADP-forming), EC 3.5.4.9, 6.3.4.3
   ATP + formate + (6S)-5,6,7,8-tetrahydrofolate <=> 10-formyltetrahydrofolate(2-) + ADP + phosphate  (intracellular)
   Genes: HQ_RS03935 [HQ1768A] or purT [HQ1464A] or purH [HQ1661A] or MetaCyc_GJSR_821_MONOMER

14. formate:NADP+ oxidoreductase, EC 1.2.1.2, 1.2.1.43
   formate + NADP(+) <=> CO(2) + NADPH  (intracellular)
   Genes: HQ_RS00690 [HQ1129A] or fdhF [HQ1130A] or HQ_RS00705 [HQ1132A]

15. 2-oxoglutarate:ferredoxin oxidoreductase (decarboxylating), EC 1.2.7.3
   2 H(+) + CO(2) + 2 reduced ferredoxin + succinyl-CoA(5-) <=> CoA + 2 oxidized ferredoxin + 2-oxoglutarate  (intracellular)
   Genes: HQ_RS02740 [HQ1535A] or HQ_RS02745 [HQ1536A] or HQ_RS12035 [HQ3355A] or HQ_RS12040 [HQ3356A] or HQ_RS00465 [HQ1085A]

16. carbon-monoxide,water:ferredoxin oxidoreductase, EC 1.2.7.4
   CO(2) + reduced ferredoxin <=> oxidized ferredoxin + H2O + carbon monoxide(1+)  (intracellular)
   Genes: HQ_RS04850 [HQ1942A] or HQ_RS04855 [HQ1943A] or HQ_RS04860 [HQ1944A]

17. pyruvate:ferredoxin 2-oxidoreductase (CoA-acetylating), EC 1.2.7.-, 1.2.7.1
   H(+) + CO(2) + reduced ferredoxin + acetyl-CoA(4-) <=> CoA + oxidized ferredoxin + pyruvate  (intracellular)
   Genes: HQ_RS00465 [HQ1085A] or MetaCyc_GJSR_2479_MONOMER or MetaCyc_GJSR_2480_MONOMER

18. ATP:pyruvate,water phosphotransferase, EC 2.7.9.2
   H2O + pyruvate + ATP <=> 2 H(+) + AMP + phosphoenolpyruvate + phosphate  (intracellular)
   Genes: ppsA [HQ1570A] or HQ_RS05260 [HQ2024A] or pyk [HQ1573A] or MetaCyc_GJSR_607_MONOMER or MetaCyc_GJSR_1103_MONOMER

19. phosphate:oxaloacetate carboxy-lyase (adding phosphate;phosphoenolpyruvate-forming), EC 4.1.1.31
   H(+) + oxaloacetate + phosphate <=> CO(2) + H2O + phosphoenolpyruvate  (intracellular)
   Genes: ppc [HQ3197A]

20. citrate hydro-lyase (cis-aconitate-forming), EC 4.2.1.3, 4.2.1.4
   H2O + cis-aconitate(3-) <=> citrate  (intracellular)
   Genes: HQ_RS10820 [HQ3117A] or MetaCyc_GJSR_2228_MONOMER

21. acetyl-CoA:oxaloacetate C-acetyltransferase [(pro-S)-carboxymethyl-forming, ADP-phosphorylating], EC 2.3.3.8, 4.1.3.6
   CoA + citrate + ATP <=> acetyl-CoA(4-) + oxaloacetate + ADP + phosphate  (intracellular)
   Genes: citZ [HQ1349A]

22. Acetate:CoA ligase (AMP-forming), EC 6.2.1.1
   diphosphate(3-) + AMP + acetyl-CoA(4-) <=> CoA + acetate + ATP  (intracellular)
   Genes: acs [HQ1538A] or MetaCyc_GJSR_575_MONOMER

23. Acetyl-CoA:carbon-dioxide ligase (ADP-forming), EC 6.4.1.2
   H(+) + malonyl-CoA(5-) + ADP + phosphate <=> acetyl-CoA(4-) + ATP + bicarbonate  (intracellular)
   Genes: HQ_RS09725 [HQ2906A]

24. (3S)-citryl-CoA oxaloacetate-lyase (acetyl-CoA-forming), EC 4.1.3.34
   acetyl-CoA(4-) + oxaloacetate <=> (3S)-citryl-CoA(6-)  (intracellular)
   Genes: MetaCyc_GJSR_768_MONOMER

25. (R)-Methylmalonyl-CoA CoA-carbonylmutase, EC 5.4.99.2
   succinyl-CoA(5-) <=> (R)-methylmalonyl-CoA(5-)  (intracellular)
   Genes: HQ_RS06690 [HQ2301A] or HQ_RS07180 [HQ2400A]

26. Methylmalonyl-CoA epimerase, EC 5.1.99.1
   (R)-methylmalonyl-CoA(5-) <=> (S)-methylmalonyl-CoA(5-)  (intracellular)
   Genes: mce [HQ2401A]

Genes: acs, MetaCyc_GJSR_575_MONOMER, HQ_RS02740, HQ_RS02745, HQ_RS12035, HQ_RS12040, HQ_RS00465, sucD, sucC, HQ_RS07505, MetaCyc_GJSR_1562_MONOMER, HQ_RS10820, MetaCyc_GJSR_2228_MONOMER, mdh, MetaCyc_GJSR_2595_MONOMER, HQ_RS06690, HQ_RS07180, mce, icd, ppc, ppsA, HQ_RS05260, pyk, MetaCyc_GJSR_607_MONOMER, MetaCyc_GJSR_1103_MONOMER, HQ_RS07360, HQ_RS10175, HQ_RS10180, HQ_RS10185, sdhC, HQ_RS03880, MetaCyc_GJSR_809_MONOMER, HQ_RS09145, MetaCyc_GJSR_1893_MONOMER, HQ_RS03935, purT, purH, MetaCyc_GJSR_821_MONOMER, HQ_RS04850, HQ_RS04855, HQ_RS04860, HQ_RS06695, HQ_RS09725, MetaCyc_GJSR_2479_MONOMER, MetaCyc_GJSR_2480_MONOMER, citZ, HQ_RS00690, fdhF, HQ_RS00705, MetaCyc_GJSR_1402_MONOMER, MetaCyc_GJSR_768_MONOMER